ModelinRefCondition_gam6p_c (bgoli/cbmpy-dev): Inorganic Ion Transport and Metabolism
Organism: an organism or community that the file does not name
11 reactions.
The model file names no subsystems; reactions are grouped by the subsystem or pathway that their identifiers have in BiGG, VMH, KEGG or MetaCyc, so a group may be only a fragment of its pathway.

- ATP [cytosol] + H2O [cytosol] + Fe2+ [periplasm] -> ADP [cytosol] + H+ [cytosol] + Phosphate [cytosol] + Fe2+ [cytosol]. iron (II) transport via ABC system (periplasm), no gene assigned.
- ATP [cytosol] + H2O [cytosol] + Co2+ [cytosol] -> ADP [cytosol] + H+ [cytosol] + Phosphate [cytosol] + Co2+ [periplasm]. Cobalt (Co+2) ABC transporter (periplasm), no gene assigned.
- ATP [cytosol] + H2O [cytosol] + Sulfate [periplasm] -> ADP [cytosol] + H+ [cytosol] + Phosphate [cytosol] + Sulfate [cytosol]. sulfate transport via ABC system (periplasm) (EC 3.6.3.25), no gene assigned.
- H+ [periplasm] + Sodium [cytosol] <-> H+ [cytosol] + Sodium [periplasm]. sodium transport out via proton antiport (cytoplasm to periplasm), no gene assigned.
- ATP [cytosol] + H2O [cytosol] + Phosphate [periplasm] -> ADP [cytosol] + H+ [cytosol] + 2 Phosphate [cytosol]. phosphate transport via ABC system (uptake, periplasm) (EC 3.6.3.27), no gene assigned.
- H+ [periplasm] + Ammonium [periplasm] -> H+ [cytosol] + Ammonium [cytosol]. ammonia ireversible transport (periplasm), no gene assigned.
- H+ [periplasm] + Calcium [cytosol] -> H+ [cytosol] + Calcium [periplasm]. calcium (Ca+2) transport out via proton antiport (periplasm), no gene assigned.
- ATP [cytosol] + H2O [cytosol] + magnesium [periplasm] -> ADP [cytosol] + H+ [cytosol] + Phosphate [cytosol] + magnesium [cytosol]. magnesium (+2) transport in via P-type Atpase, no gene assigned.
- ATP [cytosol] + H2O [cytosol] + Molybdate [periplasm] -> ADP [cytosol] + H+ [cytosol] + Phosphate [cytosol] + Molybdate [cytosol]. molybdate transport via ABC system (periplasm) (EC 3.6.3.29), no gene assigned.
- ATP [cytosol] + H2O [cytosol] + Zinc [cytosol] -> ADP [cytosol] + H+ [cytosol] + Phosphate [cytosol] + Zinc [periplasm]. Zinc (Zn+2) ABC transporter (periplasm) (EC 3.6.3.5), no gene assigned.
- ATP [cytosol] + H2O [cytosol] + Zinc [periplasm] -> ADP [cytosol] + H+ [cytosol] + Phosphate [cytosol] + Zinc [cytosol]. zinc (Zn+2) transport via ABC system (periplasm) (EC 3.6.3.5), no gene assigned.